Ribose Metabolism in an organism or community that the file does not name
Subsystem of CLasIshi_M15 (cristalzucsd/Liberibacter), a genome-scale metabolic model of an organism or community that the file does not name. It holds 3 reactions and 1 gene.

- ATP + Alpha-D-Ribose 5-phosphate <-> H+ + AMP + 5-Phospho-alpha-D-ribose 1-diphosphate in the unknownCompartment1. Phosphoribosylpyrophosphate synthetase (EC 2.7.6.1), encoded by VBICanLib130745_0319.
- ATP + Alpha-D-Ribose 1-phosphate -> H+ + ADP + D-Ribose 1,5-bisphosphate in the unknownCompartment1. Ribose 1-phosphokinase, no gene assigned.
- ATP + D-Ribose 1,5-bisphosphate -> ADP + 5-Phospho-alpha-D-ribose 1-diphosphate in the unknownCompartment1. Ribose-1,5-bisphosphokinase (EC 2.7.4.23), no gene assigned.